Cardiolipin Biosynthesis CL(15:0/16:0/18:0/20:0) (PW206400)

Organism: Homo sapiens
Category: Metabolic

Description
Cardiolipin (CL) is an important component of the inner mitochondrial membrane where it constitutes about 20% of the total lipid composition. It is essential for the optimal function of numerous enzymes that are involved in mitochondrial energy metabolism (Wikipedia). Cardiolipin biosynthesis occurs mainly in the mitochondria, but there also exists an alternative synthesis route for CDP-diacylglycerol that takes place in the endoplasmic reticulum. This second route may supplement this pathway. All membrane-localized enzymes are coloured dark green in the image. First, dihydroxyacetone phosphate (or glycerone phosphate) from glycolysis is used by the cytosolic enzyme glycerol-3-phosphate dehydrogenase [NAD(+)] to synthesize sn-glycerol 3-phosphate. Second, the mitochondrial outer membrane enzyme glycerol-3-phosphate acyltransferase esterifies an acyl-group to the sn-1 position of sn-glycerol 3-phosphate to form 1-acyl-sn-glycerol 3-phosphate (lysophosphatidic acid or LPA). Third, the enzyme 1-acyl-sn-glycerol-3-phosphate acyltransferase converts LPA into phosphatidic acid (PA or 1,2-diacyl-sn-glycerol 3-phosphate) by esterifying an acyl-group to the sn-2 position of the glycerol backbone. PA is then transferred to the inner mitochondrial membrane to continue cardiolipin synthesis. Fourth, magnesium-dependent phosphatidate cytidylyltransferase catalyzes the conversion of PA into CDP-diacylglycerol. Fifth, CDP-diacylglycerol--glycerol-3-phosphate 3-phosphatidyltransferase synthesizes phosphatidylglycerophosphate (PGP). Sixth, phosphatidylglycerophosphatase and protein-tyrosine phosphatase dephosphorylates PGP to form phosphatidylglycerol (PG). Last, cardiolipin synthase catalyzes the synthesis of cardiolipin by transferring a phosphatidyl group from a second CDP-diacylglycerol to PG. It requires a divalent metal cation cofactor.

Reactions among these elements
1. Dihydroxyacetone phosphate + NADH => Glycerol 3-phosphate + NAD; catalyst: Glycerol-3-phosphate dehydrogenase [NAD(+)], cytoplasmic (GPD1)
2. CDP-DG(15:0/16:0) + Glycerol 3-phosphate => PGP(15:0/16:0) + Cytidine monophosphate; catalyst: CDP-diacylglycerol--glycerol-3-phosphate 3-phosphatidyltransferase, mitochondrial
3. Pentadecanoyl-CoA + Glycerol 3-phosphate => Coenzyme A + LysoPA(15:0/0:0); catalyst: Glycerol-3-phosphate acyltransferase (GPAM), glycerol-3-phosphate acyltransferase

Proteins
Glycerol-3-phosphate dehydrogenase [NAD(+)], cytoplasmic (GPD1, P21695); 1-Acyl-sn-glycerol-3-phosphate acyltransferase epsilon (AGPAT5, Q9NUQ2); Phosphatidate cytidylyltransferase 2 (CDS2, O95674); CDP-diacylglycerol--glycerol-3-phosphate 3-phosphatidyltransferase, mitochondrial (PGS1, Q32NB8); Phosphatidylglycerophosphatase and protein-tyrosine phosphatase 1 (PTPMT1, Q8WUK0); Cardiolipin synthase (CRLS1, Q9UJA2); Glycerol-3-phosphate acyltransferase

Genes in the diagram
GPAM

Metabolites
CDP-DG(15:0/16:0); CDP-DG(18:0/20:0); CL(15:0/16:0/18:0/20:0); Coenzyme A; Cytidine monophosphate; Cytidine triphosphate; Dihydroxyacetone phosphate; Glycerol 3-phosphate; Hydrogen Ion; LysoPA(15:0/0:0); NAD; NADH; PA(15:0/16:0); Pentadecanoyl-CoA; PG(16:0/16:0); PGP(15:0/16:0); Phosphate; Pyrophosphate; Water

References
PMID 16678169, PMID 21173190, PMID 22409430, PMID 16460752